One subsystem of blankName (saracardoso/Metabolic_Models), a genome-scale metabolic model of Homo sapiens: 4034 reactions and 586 genes (part 3 of 20).

- prostaglandin E2 [extracellular] → prostaglandin E2 [cytosol]. MAR06246, encoded by SLC22A2 or SLC22A3 or SLCO2A1 or SLC22A1 or SLCO3A1. PMID 12883891, 12856180, 11023036, 1554704, 18021224, 4553030, 793184, 8725559, 8781017, 12739169. Closed in the default model.
- bilirubin-bisglucuronoside [extracellular] + GSH [cytosol] + HCO3- [cytosol] → bilirubin-bisglucuronoside [cytosol] + GSH [extracellular] + HCO3- [extracellular]. MAR06104, encoded by SLCO1B1. PMID 11076394, 11076396, 14579113. Closed in the default model.
- bilirubin-bisglucuronoside [cytosol] ⇌ bilirubin-bisglucuronoside [extracellular]. MAR06250, encoded by SLC22A10. PMID 12883891, 12856180, 11023036, 1554704, 18021224, 4553030, 793184, 8725559, 8781017, 12739169.
- bilirubin-bisglucuronoside [extracellular] + glutathionyl-leukotriene C4 [cytosol] + HCO3- [cytosol] → bilirubin-bisglucuronoside [cytosol] + glutathionyl-leukotriene C4 [extracellular] + HCO3- [extracellular]. MAR06136, encoded by SLCO1B1. PMID 14579113, 11076396. Closed in the default model.
- bilirubin-bisglucuronoside [cytosol] ⇌ bilirubin-bisglucuronoside [endoplasmic reticulum]. Glucuronidated Compound Transport, no gene assigned.
- ATP [endoplasmic reticulum] + bilirubin-bisglucuronoside [endoplasmic reticulum] + H2O [endoplasmic reticulum] → ADP [endoplasmic reticulum] + bilirubin-bisglucuronoside [extracellular] + H+ [endoplasmic reticulum] + Pi [endoplasmic reticulum]. MAR01895, encoded by ABCC2 or ABCC1 or ABCC3. PMID 16983557, 16847695. Closed in the default model.
- bilirubin-bisglucuronoside [extracellular] + HCO3- [cytosol] + S-glutathionyl-2-4-dinitrobenzene [cytosol] → bilirubin-bisglucuronoside [cytosol] + HCO3- [extracellular] + S-glutathionyl-2-4-dinitrobenzene [extracellular]. MAR06137, encoded by SLCO1B1. PMID 14579113, 11076396. Closed in the default model.
- bilirubin-bisglucuronoside [extracellular] + HCO3- [cytosol] + S-glutathionyl-ethacrynic acid [cytosol] → bilirubin-bisglucuronoside [cytosol] + HCO3- [extracellular] + S-glutathionyl-ethacrynic acid [extracellular]. MAR06138, encoded by SLCO1B1. PMID 14579113, 11076396. Closed in the default model.
- bilirubin-bisglucuronoside [extracellular] + HCO3- [cytosol] → bilirubin-bisglucuronoside [cytosol] + HCO3- [extracellular]. MAR08631, encoded by SLCO1B1. Closed in the default model.
- GSH [cytosol] + HCO3- [cytosol] + leukotriene E4 [extracellular] → GSH [extracellular] + HCO3- [extracellular] + leukotriene E4 [cytosol]. MAR06106, encoded by SLCO1B1. PMID 11076394, 11076396, 14579113. Closed in the default model.
- leukotriene E4 [cytosol] ⇌ leukotriene E4 [extracellular]. MAR01086, encoded by SLC22A10. PMID 12883891, 12856180, 11023036, 1554704, 18021224, 4553030, 793184, 8725559, 8781017, 12739169.
- glutathionyl-leukotriene C4 [cytosol] + HCO3- [cytosol] + leukotriene E4 [extracellular] → glutathionyl-leukotriene C4 [extracellular] + HCO3- [extracellular] + leukotriene E4 [cytosol]. MAR06154, encoded by SLCO1B1. PMID 14579113, 11076396. Closed in the default model.
- leukotriene E4 [cytosol] → leukotriene E4 [peroxisome]. MAR01286, no gene assigned.
- leukotriene E4 [cytosol] ⇌ leukotriene E4 [nucleus]. MAR01089, no gene assigned.
- HCO3- [cytosol] + leukotriene E4 [extracellular] + S-glutathionyl-2-4-dinitrobenzene [cytosol] → HCO3- [extracellular] + leukotriene E4 [cytosol] + S-glutathionyl-2-4-dinitrobenzene [extracellular]. MAR06155, encoded by SLCO1B1. PMID 14579113, 11076396. Closed in the default model.
- HCO3- [cytosol] + leukotriene E4 [extracellular] + S-glutathionyl-ethacrynic acid [cytosol] → HCO3- [extracellular] + leukotriene E4 [cytosol] + S-glutathionyl-ethacrynic acid [extracellular]. MAR06156, encoded by SLCO1B1. PMID 14579113, 11076396. Closed in the default model.
- bilirubin-monoglucuronoside [extracellular] + GSH [cytosol] + HCO3- [cytosol] → bilirubin-monoglucuronoside [cytosol] + GSH [extracellular] + HCO3- [extracellular]. MAR06107, encoded by SLCO1B1. PMID 11076394, 11076396, 14579113. Closed in the default model.
- bilirubin-monoglucuronoside [cytosol] → bilirubin-monoglucuronoside [extracellular]. MAR06258, encoded by SLC22A10. PMID 12883891, 12856180, 11023036, 1554704, 18021224, 4553030, 793184, 8725559, 8781017, 12739169. Closed in the default model.
- bilirubin-monoglucuronoside [extracellular] + glutathionyl-leukotriene C4 [cytosol] + HCO3- [cytosol] → bilirubin-monoglucuronoside [cytosol] + glutathionyl-leukotriene C4 [extracellular] + HCO3- [extracellular]. MAR06160, encoded by SLCO1B1. PMID 14579113, 11076396. Closed in the default model.
- ATP [cytosol] + bilirubin-monoglucuronoside [cytosol] + H2O [cytosol] → ADP [cytosol] + bilirubin-monoglucuronoside [extracellular] + H+ [cytosol] + Pi [cytosol]. MAR08633, encoded by ABCC1. Closed in the default model.
- bilirubin-monoglucuronoside [extracellular] + HCO3- [cytosol] + S-glutathionyl-2-4-dinitrobenzene [cytosol] → bilirubin-monoglucuronoside [cytosol] + HCO3- [extracellular] + S-glutathionyl-2-4-dinitrobenzene [extracellular]. MAR06161, encoded by SLCO1B1. PMID 14579113, 11076396. Closed in the default model.
- bilirubin-monoglucuronoside [cytosol] → bilirubin-monoglucuronoside [endoplasmic reticulum]. Glucuronidated Compound Transport, no gene assigned. Closed in the default model.
- ATP [endoplasmic reticulum] + bilirubin-monoglucuronoside [endoplasmic reticulum] + H2O [endoplasmic reticulum] → ADP [endoplasmic reticulum] + bilirubin-monoglucuronoside [extracellular] + H+ [endoplasmic reticulum] + Pi [endoplasmic reticulum]. MAR01897, encoded by ABCC2 or ABCC1. PMID 16983557, 16847695. Closed in the default model.
- bilirubin-monoglucuronoside [extracellular] + HCO3- [cytosol] + S-glutathionyl-ethacrynic acid [cytosol] → bilirubin-monoglucuronoside [cytosol] + HCO3- [extracellular] + S-glutathionyl-ethacrynic acid [extracellular]. MAR06162, encoded by SLCO1B1. PMID 14579113, 11076396. Closed in the default model.
- bilirubin-monoglucuronoside [extracellular] + HCO3- [cytosol] → bilirubin-monoglucuronoside [cytosol] + HCO3- [extracellular]. MAR08632, encoded by SLCO1B3 or SLCO1B1. Closed in the default model.
- serotonin [cytosol] → serotonin [extracellular]. MAR06243, encoded by SLC22A2 or SLC22A3 or SLC29A4 or SLC22A1. PMID 12883891. Closed in the default model.
- 2 K+ [cytosol] + 2 Na+ [extracellular] + serotonin [extracellular] → 2 K+ [extracellular] + 2 Na+ [cytosol] + serotonin [cytosol]. MAR06244, encoded by SLC6A4. Closed in the default model.
- Na+ [extracellular] + serotonin [extracellular] → Na+ [cytosol] + serotonin [cytosol]. MAR09612, no gene assigned. Closed in the default model.
- H+ [extracellular] + serotonin [extracellular] → H+ [cytosol] + serotonin [cytosol]. Serotonin Transport by Ent4, encoded by SLC29A4. Closed in the default model.
- noradrenaline [cytosol] ⇌ noradrenaline [extracellular]. MAR06241, encoded by SLC22A2 or SLC22A3 or SLC29A4 or SLC22A1. PMID 12883891.
- GSH [cytosol] + HCO3- [cytosol] + noradrenaline [extracellular] → GSH [extracellular] + HCO3- [extracellular] + noradrenaline [cytosol]. MAR06214, encoded by SLCO1A2 and SLCO1B3. PMID 14579113. Closed in the default model.
- 2 ATP [cytosol] + 2 H2O [cytosol] + 3 noradrenaline [cytosol] → 2 ADP [cytosol] + 2 H+ [cytosol] + 3 noradrenaline [extracellular] + 2 Pi [cytosol]. MAR07637, encoded by SLC18A1 or SLC18A2. Closed in the default model.
- 2 Na+ [extracellular] + noradrenaline [extracellular] → 2 Na+ [cytosol] + noradrenaline [cytosol]. MAR06242, encoded by SLC6A2 or SLC6A3. Closed in the default model.
- ATP [cytosol] + H2O [cytosol] + noradrenaline [cytosol] → ADP [cytosol] + H+ [cytosol] + noradrenaline [extracellular] + Pi [cytosol]. Secretion of Noradrenaline  via Secretory Vesicle (ATP Driven) (EC 2.7.7.18), encoded by SLC18A1 or SLC18A2. PMID 12827358, 15383652. Closed in the default model.
- Na+ [extracellular] + noradrenaline [extracellular] → Na+ [cytosol] + noradrenaline [cytosol]. MAR09615, encoded by SLC6A2 or SLC6A3. Closed in the default model.
- prostaglandin E3 [cytosol] → prostaglandin E3 [extracellular]. MAR06269, no gene assigned. PMID 12883891, 12856180, 11023036, 1554704, 18021224, 4553030, 793184, 8725559, 8781017, 12739169. Closed in the default model.
- glutathionyl-leukotriene C4 [cytosol] + HCO3- [cytosol] + prostaglandin E3 [extracellular] → glutathionyl-leukotriene C4 [extracellular] + HCO3- [extracellular] + prostaglandin E3 [cytosol]. MAR06193, encoded by SLCO1B1. PMID 14579113, 11076396. Closed in the default model.
- L-lactate [extracellular] + prostaglandin E3 [cytosol] → L-lactate [cytosol] + prostaglandin E3 [extracellular]. Transport of Prostaglandin E3, Lactate Antiport, no gene assigned. PMID 11997326. Closed in the default model.
- L-lactate [cytosol] + pyruvate [extracellular] → L-lactate [extracellular] + pyruvate [cytosol]. MAR06018, encoded by SLC16A8 or SLC16A6 or SLC16A7 or SLC16A3 or SLC16A1 or SLC16A4 or SLC16A5. PMID 12739169. Closed in the default model.
- H+ [extracellular] + L-lactate [extracellular] → H+ [cytosol] + L-lactate [cytosol]. MAR05998, encoded by SLC16A8 or SLC16A6 or SLC16A7 or SLC16A3 or SLC16A1 or SLC16A4 or SLC16A5. PMID 12739169, 18305372. Closed in the default model.
- formate [extracellular] + L-lactate [cytosol] → formate [cytosol] + L-lactate [extracellular]. MAR06038, encoded by SLC16A8 or SLC16A6 or SLC16A7 or SLC16A3 or SLC16A1 or SLC16A4 or SLC16A5. PMID 12739169. Closed in the default model.
- formate [cytosol] + retinoate [extracellular] → formate [extracellular] + retinoate [cytosol]. MAR06040, encoded by SLC16A8 or SLC16A6 or SLC16A7 or SLC16A3 or SLC16A1 or SLC16A4 or SLC16A5. PMID 12739169. Closed in the default model.
- (R)-3-hydroxybutanoate [cytosol] + formate [extracellular] → (R)-3-hydroxybutanoate [extracellular] + formate [cytosol]. MAR06041, encoded by SLC16A8 or SLC16A6 or SLC16A7 or SLC16A3 or SLC16A1 or SLC16A4 or SLC16A5. PMID 12739169. Closed in the default model.
- chloride [extracellular] + 2 formate [cytosol] → chloride [cytosol] + 2 formate [extracellular]. MAR06529, encoded by SLC26A4. Closed in the default model.
- 2 chloride [extracellular] + formate [cytosol] → 2 chloride [cytosol] + formate [extracellular]. MAR08670, encoded by SLC26A6. Closed in the default model.
- formate [cytosol] ⇌ formate [mitochondria]. MAR04944, encoded by SLC19A1. PMID 11300510, 16171773, 18288723, 3768436, 911815.
- formate [cytosol] ⇌ formate [nucleus]. MAR08871, no gene assigned.
- formate [cytosol] ⇌ formate [endoplasmic reticulum]. MAR04942, encoded by SLC19A1. PMID 11300510, 16171773, 18288723, 3768436, 911815.
- retinoate [cytosol] → retinoate [endoplasmic reticulum]. MAR08722, no gene assigned.
- 2-hydroxybutyrate [cytosol] + L-lactate [extracellular] → 2-hydroxybutyrate [extracellular] + L-lactate [cytosol]. MAR06011, encoded by SLC16A8 or SLC16A6 or SLC16A7 or SLC16A3 or SLC16A1 or SLC16A4 or SLC16A5. PMID 12739169. Closed in the default model.
- L-lactate [cytosol] + propanoate [extracellular] → L-lactate [extracellular] + propanoate [cytosol]. MAR06042, encoded by SLC16A8 or SLC16A6 or SLC16A7 or SLC16A3 or SLC16A1 or SLC16A4 or SLC16A5. PMID 12739169. Closed in the default model.
- (R)-3-hydroxybutanoate [cytosol] + L-lactate [extracellular] → (R)-3-hydroxybutanoate [extracellular] + L-lactate [cytosol]. MAR06050, encoded by SLC16A8 or SLC16A6 or SLC16A7 or SLC16A3 or SLC16A1 or SLC16A4 or SLC16A5. PMID 12739169. Closed in the default model.
- butyrate [extracellular] + L-lactate [cytosol] → butyrate [cytosol] + L-lactate [extracellular]. MAR06048, encoded by SLC16A8 or SLC16A6 or SLC16A7 or SLC16A3 or SLC16A1 or SLC16A4 or SLC16A5. PMID 12739169. Closed in the default model.
- butyrate [cytosol] + propanoate [extracellular] → butyrate [extracellular] + propanoate [cytosol]. MAR06043, encoded by SLC16A8 or SLC16A6 or SLC16A7 or SLC16A3 or SLC16A1 or SLC16A4 or SLC16A5. PMID 12739169. Closed in the default model.
- butyrate [extracellular] + Na+ [extracellular] → butyrate [cytosol] + Na+ [cytosol]. Butyrate Transport by Smct1, encoded by SLC5A8. Closed in the default model.
- butyrate [cytosol] + retinoate [extracellular] → butyrate [extracellular] + retinoate [cytosol]. MAR06051, encoded by SLC16A8 or SLC16A6 or SLC16A7 or SLC16A3 or SLC16A1 or SLC16A4 or SLC16A5. PMID 12739169. Closed in the default model.
- butyrate [extracellular] + H+ [extracellular] ⇌ butyrate [cytosol] + H+ [cytosol]. Butyrate Transport via Proton Symport, Reversible, encoded by SLC16A1. PMID 10510291, 11827462, 12739169, 7835905, 8476015, 9508842, 9649795, 9824713.
- butyrate [cytosol] + H+ [cytosol] ⇌ H+ [mitochondria] + butyrate [mitochondria]. Butyrate Mitochondrial Transport via Proton Symport, Reversible, encoded by SLC16A1.
- propanoate [cytosol] + pyruvate [extracellular] → propanoate [extracellular] + pyruvate [cytosol]. MAR06017, encoded by SLC16A8 or SLC16A6 or SLC16A7 or SLC16A3 or SLC16A1 or SLC16A4 or SLC16A5. PMID 12739169. Closed in the default model.
- 2-hydroxybutyrate [cytosol] + propanoate [extracellular] → 2-hydroxybutyrate [extracellular] + propanoate [cytosol]. MAR06010, encoded by SLC16A8 or SLC16A6 or SLC16A7 or SLC16A3 or SLC16A1 or SLC16A4 or SLC16A5. PMID 12739169. Closed in the default model.
- propanoate [cytosol] + retinoate [extracellular] → propanoate [extracellular] + retinoate [cytosol]. MAR06044, encoded by SLC16A8 or SLC16A6 or SLC16A7 or SLC16A3 or SLC16A1 or SLC16A4 or SLC16A5. PMID 12739169. Closed in the default model.
- (R)-3-hydroxybutanoate [cytosol] + propanoate [extracellular] → (R)-3-hydroxybutanoate [extracellular] + propanoate [cytosol]. MAR06045, encoded by SLC16A8 or SLC16A6 or SLC16A7 or SLC16A3 or SLC16A1 or SLC16A4 or SLC16A5. PMID 12739169. Closed in the default model.
- propanoate [cytosol] → propanoate [mitochondria]. Propionate Transport, Diffusion, no gene assigned. PMID 8135845. Closed in the default model.
- propanoate [extracellular] → propanoate [cytosol]. Propionate Transport, Diffusion, no gene assigned. PMID 8135845. Closed in the default model.
- Na+ [extracellular] + propanoate [extracellular] → Na+ [cytosol] + propanoate [cytosol]. Propionate Transport by Smct1, encoded by SLC5A8. Closed in the default model.
- L-lactate [extracellular] + Na+ [extracellular] → L-lactate [cytosol] + Na+ [cytosol]. MAR08515, encoded by SLC5A8. Closed in the default model.
- L-lactate [cytosol] + retinoate [extracellular] → L-lactate [extracellular] + retinoate [cytosol]. MAR06049, encoded by SLC16A8 or SLC16A6 or SLC16A7 or SLC16A3 or SLC16A1 or SLC16A4 or SLC16A5. PMID 12739169. Closed in the default model.
- L-lactate [extracellular] + 15-Keto-Prostaglandin F2A [cytosol] ⇌ L-lactate [cytosol] + 15-Keto-Prostaglandin F2A [extracellular]. Transport of 15-Keto-Prostaglandin F2A, Lactate Antiport (EC 3.1.1.4), no gene assigned. PMID 11997326.
- L-lactate [cytosol] + urate [extracellular] → L-lactate [extracellular] + urate [cytosol]. MAR09622, encoded by SLC22A12. Closed in the default model.
- L-lactate [extracellular] + prostaglandin A2 [cytosol] ⇌ L-lactate [cytosol] + prostaglandin A2 [extracellular]. Transport of Prostaglandin A2, Lactate Antiport, no gene assigned. PMID 11997326.
- H+ [cytosol] + L-lactate [cytosol] ⇌ H+ [mitochondria] + L-lactate [mitochondria]. MAR05411, encoded by SLC16A1. PMID 12811560, 18305372.
- H+ [cytosol] + L-lactate [cytosol] ⇌ H+ [peroxisome] + L-lactate [peroxisome]. MAR03007, encoded by SLC16A1. PMID 12739169, 18305372.
- L-lactate [peroxisome] → L-lactate [cytosol]. Lactate Transport, no gene assigned. PMID 17173541. Closed in the default model.
- L-lactate [cytosol] → L-lactate [mitochondria]. Transport of L-Lactate via Diffusion, Mitochondrial (EC 2.3.1.21), encoded by AQP9. PMID 12096044, 16126913, 9733774. Closed in the default model.
- L-lactate [extracellular] + prostaglandin J2 [cytosol] ⇌ L-lactate [cytosol] + prostaglandin J2 [extracellular]. Transport of Prostaglandin J2, Lactate Antiport, no gene assigned. PMID 11997326.
- 6-oxo-prostaglandin F1alpha [cytosol] + L-lactate [extracellular] ⇌ L-lactate [cytosol] + 6-oxo-prostaglandin F1alpha [extracellular]. Transport of 6-Oxo-Prostaglandin F1Alpha, Lactate Antiport, no gene assigned. PMID 11997326.
- 15-deoxy-PGD2 [cytosol] + L-lactate [extracellular] ⇌ L-lactate [cytosol] + 15-deoxy-PGD2 [extracellular]. Transport of 15-Deoxy-Pgd2, Antiport with Lactate, no gene assigned. PMID 11997326.
- glutathionyl-leukotriene C4 [cytosol] + HCO3- [cytosol] + prostaglandin A2 [extracellular] → glutathionyl-leukotriene C4 [extracellular] + HCO3- [extracellular] + prostaglandin A2 [cytosol]. MAR06166, encoded by SLCO1B1. PMID 14579113, 11076396. Closed in the default model.
- prostaglandin A2 [cytosol] → prostaglandin A2 [extracellular]. MAR06260, no gene assigned. PMID 12883891, 12856180, 11023036, 1554704, 18021224, 4553030, 793184, 8725559, 8781017, 12739169. Closed in the default model.
- HCO3- [cytosol] + prostaglandin A2 [extracellular] + S-glutathionyl-2-4-dinitrobenzene [cytosol] → HCO3- [extracellular] + prostaglandin A2 [cytosol] + S-glutathionyl-2-4-dinitrobenzene [extracellular]. MAR06167, encoded by SLCO1B1. PMID 14579113, 11076396. Closed in the default model.
- HCO3- [cytosol] + prostaglandin A2 [extracellular] + S-glutathionyl-ethacrynic acid [cytosol] → HCO3- [extracellular] + prostaglandin A2 [cytosol] + S-glutathionyl-ethacrynic acid [extracellular]. MAR06168, encoded by SLCO1B1. PMID 14579113, 11076396. Closed in the default model.
- GSH [cytosol] + HCO3- [cytosol] + prostaglandin A2 [extracellular] → GSH [extracellular] + HCO3- [extracellular] + prostaglandin A2 [cytosol]. MAR06225, encoded by SLCO2A1. PMID 11076394, 11076396, 14579113. Closed in the default model.
- ATP [cytosol] + H2O [cytosol] + urate [cytosol] → ADP [cytosol] + H+ [cytosol] + Pi [cytosol] + urate [extracellular]. MAR05446, encoded by ABCC4. PMID 16586096. Closed in the default model.
- urate [extracellular] → urate [cytosol]. MAR09198, encoded by SLC2A9. Closed in the default model.
- HCO3- [cytosol] + prostaglandin E3 [extracellular] + S-glutathionyl-2-4-dinitrobenzene [cytosol] → HCO3- [extracellular] + prostaglandin E3 [cytosol] + S-glutathionyl-2-4-dinitrobenzene [extracellular]. MAR06194, encoded by SLCO1B1. PMID 14579113, 11076396. Closed in the default model.
- HCO3- [cytosol] + prostaglandin E3 [extracellular] + S-glutathionyl-ethacrynic acid [cytosol] → HCO3- [extracellular] + prostaglandin E3 [cytosol] + S-glutathionyl-ethacrynic acid [extracellular]. MAR06195, encoded by SLCO1B1. PMID 14579113, 11076396. Closed in the default model.
- ATP [cytosol] + GSH [cytosol] + H2O [cytosol] → ADP [cytosol] + GSH [extracellular] + H+ [cytosol] + Pi [cytosol]. MAR05442, encoded by ABCC5.
- GSH [cytosol] + HCO3- [cytosol] + leukotriene A4 [extracellular] → GSH [extracellular] + HCO3- [extracellular] + leukotriene A4 [cytosol]. MAR06221, encoded by SLCO2A1. PMID 11076394, 11076396, 14579113. Closed in the default model.
- leukotriene A4 [cytosol] ⇌ leukotriene A4 [extracellular]. MAR06254, encoded by SLC22A10. PMID 12883891, 12856180, 11023036, 1554704, 18021224, 4553030, 793184, 8725559, 8781017, 12739169.
- glutathionyl-leukotriene C4 [cytosol] + HCO3- [cytosol] + leukotriene A4 [extracellular] → glutathionyl-leukotriene C4 [extracellular] + HCO3- [extracellular] + leukotriene A4 [cytosol]. MAR06148, encoded by SLCO1B1. PMID 14579113, 11076396. Closed in the default model.
- leukotriene A4 [cytosol] ⇌ leukotriene A4 [nucleus]. MAR01094, no gene assigned.
- leukotriene A4 [cytosol] ⇌ leukotriene A4 [endoplasmic reticulum]. MAR08914, no gene assigned.
- HCO3- [cytosol] + leukotriene A4 [extracellular] + S-glutathionyl-2-4-dinitrobenzene [cytosol] → HCO3- [extracellular] + leukotriene A4 [cytosol] + S-glutathionyl-2-4-dinitrobenzene [extracellular]. MAR06149, encoded by SLCO1B1. PMID 14579113, 11076396. Closed in the default model.
- HCO3- [cytosol] + leukotriene A4 [extracellular] + S-glutathionyl-ethacrynic acid [cytosol] → HCO3- [extracellular] + leukotriene A4 [cytosol] + S-glutathionyl-ethacrynic acid [extracellular]. MAR06150, encoded by SLCO1B1. PMID 14579113, 11076396. Closed in the default model.
- GSH [cytosol] + HCO3- [cytosol] + leukotriene B4 [extracellular] → GSH [extracellular] + HCO3- [extracellular] + leukotriene B4 [cytosol]. MAR06222, encoded by SLCO2A1. PMID 11076394, 11076396, 14579113. Closed in the default model.
- leukotriene B4 [cytosol] ⇌ leukotriene B4 [extracellular]. MAR06255, encoded by SLC22A10. PMID 12883891, 12856180, 11023036, 1554704, 18021224, 4553030, 793184, 8725559, 8781017, 12739169.
- glutathionyl-leukotriene C4 [cytosol] + HCO3- [cytosol] + leukotriene B4 [extracellular] → glutathionyl-leukotriene C4 [extracellular] + HCO3- [extracellular] + leukotriene B4 [cytosol]. MAR06151, encoded by SLCO1B1. PMID 14579113, 11076396. Closed in the default model.
- leukotriene B4 [cytosol] ⇌ leukotriene B4 [peroxisome]. MAR01104, no gene assigned.
- leukotriene B4 [cytosol] ⇌ leukotriene B4 [endoplasmic reticulum]. MAR08915, no gene assigned.
- HCO3- [cytosol] + leukotriene B4 [extracellular] + S-glutathionyl-2-4-dinitrobenzene [cytosol] → HCO3- [extracellular] + leukotriene B4 [cytosol] + S-glutathionyl-2-4-dinitrobenzene [extracellular]. MAR06152, encoded by SLCO1B1. PMID 14579113, 11076396. Closed in the default model.
- HCO3- [cytosol] + leukotriene B4 [extracellular] + S-glutathionyl-ethacrynic acid [cytosol] → HCO3- [extracellular] + leukotriene B4 [cytosol] + S-glutathionyl-ethacrynic acid [extracellular]. MAR06153, encoded by SLCO1B1. PMID 14579113, 11076396. Closed in the default model.
- GSH [cytosol] + HCO3- [cytosol] + leukotriene F4 [extracellular] → GSH [extracellular] + HCO3- [extracellular] + leukotriene F4 [cytosol]. MAR06223, encoded by SLCO2A1. PMID 11076394, 11076396, 14579113. Closed in the default model.
- leukotriene F4 [cytosol] → leukotriene F4 [extracellular]. MAR06256, encoded by SLC22A10. PMID 12883891, 12856180, 11023036, 1554704, 18021224, 4553030, 793184, 8725559, 8781017, 12739169. Closed in the default model.
- glutathionyl-leukotriene C4 [cytosol] + HCO3- [cytosol] + leukotriene F4 [extracellular] → glutathionyl-leukotriene C4 [extracellular] + HCO3- [extracellular] + leukotriene F4 [cytosol]. MAR06157, encoded by SLCO1B1. PMID 14579113, 11076396. Closed in the default model.
- HCO3- [cytosol] + leukotriene F4 [extracellular] + S-glutathionyl-ethacrynic acid [cytosol] → HCO3- [extracellular] + leukotriene F4 [cytosol] + S-glutathionyl-ethacrynic acid [extracellular]. MAR06159, encoded by SLCO1B1. PMID 14579113, 11076396. Closed in the default model.
- GSH [cytosol] + HCO3- [cytosol] + prostaglandin A1 [extracellular] → GSH [extracellular] + HCO3- [extracellular] + prostaglandin A1 [cytosol]. MAR06224, encoded by SLCO2A1. PMID 11076394, 11076396, 14579113. Closed in the default model.
- prostaglandin A1 [cytosol] ⇌ prostaglandin A1 [extracellular]. MAR06259, encoded by SLC22A10. PMID 12883891, 12856180, 11023036, 1554704, 18021224, 4553030, 793184, 8725559, 8781017, 12739169.
- glutathionyl-leukotriene C4 [cytosol] + HCO3- [cytosol] + prostaglandin A1 [extracellular] → glutathionyl-leukotriene C4 [extracellular] + HCO3- [extracellular] + prostaglandin A1 [cytosol]. MAR06163, encoded by SLCO1B1. PMID 14579113, 11076396. Closed in the default model.
- HCO3- [cytosol] + prostaglandin A1 [extracellular] + S-glutathionyl-2-4-dinitrobenzene [cytosol] → HCO3- [extracellular] + prostaglandin A1 [cytosol] + S-glutathionyl-2-4-dinitrobenzene [extracellular]. MAR06164, encoded by SLCO1B1. PMID 14579113, 11076396. Closed in the default model.
- HCO3- [cytosol] + prostaglandin A1 [extracellular] + S-glutathionyl-ethacrynic acid [cytosol] → HCO3- [extracellular] + prostaglandin A1 [cytosol] + S-glutathionyl-ethacrynic acid [extracellular]. MAR06165, encoded by SLCO1B1. PMID 14579113, 11076396. Closed in the default model.
- GSH [cytosol] + HCO3- [cytosol] + prostaglandin B1 [extracellular] → GSH [extracellular] + HCO3- [extracellular] + prostaglandin B1 [cytosol]. MAR06226, encoded by SLCO2A1. PMID 11076394, 11076396, 14579113. Closed in the default model.
- prostaglandin B1 [cytosol] → prostaglandin B1 [extracellular]. MAR06261, encoded by SLC22A10. PMID 12883891, 12856180, 11023036, 1554704, 18021224, 4553030, 793184, 8725559, 8781017, 12739169. Closed in the default model.
- glutathionyl-leukotriene C4 [cytosol] + HCO3- [cytosol] + prostaglandin B1 [extracellular] → glutathionyl-leukotriene C4 [extracellular] + HCO3- [extracellular] + prostaglandin B1 [cytosol]. MAR06169, encoded by SLCO1B1. PMID 14579113, 11076396. Closed in the default model.
- HCO3- [cytosol] + prostaglandin B1 [extracellular] + S-glutathionyl-2-4-dinitrobenzene [cytosol] → HCO3- [extracellular] + prostaglandin B1 [cytosol] + S-glutathionyl-2-4-dinitrobenzene [extracellular]. MAR06170, encoded by SLCO1B1. PMID 14579113, 11076396. Closed in the default model.
- HCO3- [cytosol] + prostaglandin B1 [extracellular] + S-glutathionyl-ethacrynic acid [cytosol] → HCO3- [extracellular] + prostaglandin B1 [cytosol] + S-glutathionyl-ethacrynic acid [extracellular]. MAR06171, encoded by SLCO1B1. PMID 14579113, 11076396. Closed in the default model.
- GSH [cytosol] + HCO3- [cytosol] + prostaglandin B2 [extracellular] → GSH [extracellular] + HCO3- [extracellular] + prostaglandin B2 [cytosol]. MAR06227, encoded by SLCO2A1. PMID 11076394, 11076396, 14579113. Closed in the default model.
- prostaglandin B2 [cytosol] ⇌ prostaglandin B2 [extracellular]. MAR06262, encoded by SLC22A10. PMID 12883891, 12856180, 11023036, 1554704, 18021224, 4553030, 793184, 8725559, 8781017, 12739169.
- glutathionyl-leukotriene C4 [cytosol] + HCO3- [cytosol] + prostaglandin B2 [extracellular] → glutathionyl-leukotriene C4 [extracellular] + HCO3- [extracellular] + prostaglandin B2 [cytosol]. MAR06172, encoded by SLCO1B1. PMID 14579113, 11076396. Closed in the default model.
- HCO3- [cytosol] + prostaglandin B2 [extracellular] + S-glutathionyl-2-4-dinitrobenzene [cytosol] → HCO3- [extracellular] + prostaglandin B2 [cytosol] + S-glutathionyl-2-4-dinitrobenzene [extracellular]. MAR06173, encoded by SLCO1B1. PMID 14579113, 11076396. Closed in the default model.
- HCO3- [cytosol] + prostaglandin B2 [extracellular] + S-glutathionyl-ethacrynic acid [cytosol] → HCO3- [extracellular] + prostaglandin B2 [cytosol] + S-glutathionyl-ethacrynic acid [extracellular]. MAR06174, encoded by SLCO1B1. PMID 14579113, 11076396. Closed in the default model.
- GSH [cytosol] + HCO3- [cytosol] + prostaglandin C1 [extracellular] → GSH [extracellular] + HCO3- [extracellular] + prostaglandin C1 [cytosol]. MAR06228, encoded by SLCO2A1. PMID 11076394, 11076396, 14579113. Closed in the default model.
- prostaglandin C1 [cytosol] → prostaglandin C1 [extracellular]. MAR06263, encoded by SLC22A10. PMID 12883891, 12856180, 11023036, 1554704, 18021224, 4553030, 793184, 8725559, 8781017, 12739169. Closed in the default model.
- glutathionyl-leukotriene C4 [cytosol] + HCO3- [cytosol] + prostaglandin C1 [extracellular] → glutathionyl-leukotriene C4 [extracellular] + HCO3- [extracellular] + prostaglandin C1 [cytosol]. MAR06175, encoded by SLCO1B1. PMID 14579113, 11076396. Closed in the default model.
- HCO3- [cytosol] + prostaglandin C1 [extracellular] + S-glutathionyl-2-4-dinitrobenzene [cytosol] → HCO3- [extracellular] + prostaglandin C1 [cytosol] + S-glutathionyl-2-4-dinitrobenzene [extracellular]. MAR06176, encoded by SLCO1B1. PMID 14579113, 11076396. Closed in the default model.
- HCO3- [cytosol] + prostaglandin C1 [extracellular] + S-glutathionyl-ethacrynic acid [cytosol] → HCO3- [extracellular] + prostaglandin C1 [cytosol] + S-glutathionyl-ethacrynic acid [extracellular]. MAR06177, encoded by SLCO1B1. PMID 14579113, 11076396. Closed in the default model.
- GSH [cytosol] + HCO3- [cytosol] + prostaglandin C2 [extracellular] → GSH [extracellular] + HCO3- [extracellular] + prostaglandin C2 [cytosol]. MAR06229, encoded by SLCO2A1. PMID 11076394, 11076396, 14579113. Closed in the default model.
- prostaglandin C2 [cytosol] → prostaglandin C2 [extracellular]. MAR06264, encoded by SLC22A10. PMID 12883891, 12856180, 11023036, 1554704, 18021224, 4553030, 793184, 8725559, 8781017, 12739169. Closed in the default model.
- glutathionyl-leukotriene C4 [cytosol] + HCO3- [cytosol] + prostaglandin C2 [extracellular] → glutathionyl-leukotriene C4 [extracellular] + HCO3- [extracellular] + prostaglandin C2 [cytosol]. MAR06178, encoded by SLCO1B1. PMID 14579113, 11076396. Closed in the default model.
- HCO3- [cytosol] + prostaglandin C2 [extracellular] + S-glutathionyl-2-4-dinitrobenzene [cytosol] → HCO3- [extracellular] + prostaglandin C2 [cytosol] + S-glutathionyl-2-4-dinitrobenzene [extracellular]. MAR06179, encoded by SLCO1B1. PMID 14579113, 11076396. Closed in the default model.
- HCO3- [cytosol] + prostaglandin C2 [extracellular] + S-glutathionyl-ethacrynic acid [cytosol] → HCO3- [extracellular] + prostaglandin C2 [cytosol] + S-glutathionyl-ethacrynic acid [extracellular]. MAR06180, encoded by SLCO1B1. PMID 14579113, 11076396. Closed in the default model.
- GSH [cytosol] + HCO3- [cytosol] + prostaglandin D1 [extracellular] → GSH [extracellular] + HCO3- [extracellular] + prostaglandin D1 [cytosol]. MAR06230, encoded by SLCO2A1. PMID 11076394, 11076396, 14579113. Closed in the default model.
- prostaglandin D1 [cytosol] → prostaglandin D1 [extracellular]. MAR06265, encoded by SLC22A10. PMID 12883891, 12856180, 11023036, 1554704, 18021224, 4553030, 793184, 8725559, 8781017, 12739169. Closed in the default model.
- glutathionyl-leukotriene C4 [cytosol] + HCO3- [cytosol] + prostaglandin D1 [extracellular] → glutathionyl-leukotriene C4 [extracellular] + HCO3- [extracellular] + prostaglandin D1 [cytosol]. MAR06181, encoded by SLCO1B1. PMID 14579113, 11076396. Closed in the default model.
- HCO3- [cytosol] + prostaglandin D1 [extracellular] + S-glutathionyl-2-4-dinitrobenzene [cytosol] → HCO3- [extracellular] + prostaglandin D1 [cytosol] + S-glutathionyl-2-4-dinitrobenzene [extracellular]. MAR06182, encoded by SLCO1B1. PMID 14579113, 11076396. Closed in the default model.
- HCO3- [cytosol] + prostaglandin D1 [extracellular] + S-glutathionyl-ethacrynic acid [cytosol] → HCO3- [extracellular] + prostaglandin D1 [cytosol] + S-glutathionyl-ethacrynic acid [extracellular]. MAR06183, encoded by SLCO1B1. PMID 14579113, 11076396. Closed in the default model.
- GSH [cytosol] + HCO3- [cytosol] + prostaglandin D2 [extracellular] → GSH [extracellular] + HCO3- [extracellular] + prostaglandin D2 [cytosol]. MAR06231, encoded by SLCO2A1. PMID 11076394, 11076396, 14579113. Closed in the default model.
- prostaglandin D2 [cytosol] ⇌ prostaglandin D2 [endoplasmic reticulum]. MAR01331, no gene assigned.
- GSH [cytosol] + HCO3- [cytosol] + prostaglandin D3 [extracellular] → GSH [extracellular] + HCO3- [extracellular] + prostaglandin D3 [cytosol]. MAR06232, encoded by SLCO2A1. PMID 11076394, 11076396, 14579113. Closed in the default model.
- prostaglandin D3 [cytosol] → prostaglandin D3 [extracellular]. MAR06267, encoded by SLC22A10. PMID 12883891, 12856180, 11023036, 1554704, 18021224, 4553030, 793184, 8725559, 8781017, 12739169. Closed in the default model.
- glutathionyl-leukotriene C4 [cytosol] + HCO3- [cytosol] + prostaglandin D3 [extracellular] → glutathionyl-leukotriene C4 [extracellular] + HCO3- [extracellular] + prostaglandin D3 [cytosol]. MAR06187, encoded by SLCO1B1. PMID 14579113, 11076396. Closed in the default model.
- HCO3- [cytosol] + prostaglandin D3 [extracellular] + S-glutathionyl-2-4-dinitrobenzene [cytosol] → HCO3- [extracellular] + prostaglandin D3 [cytosol] + S-glutathionyl-2-4-dinitrobenzene [extracellular]. MAR06188, encoded by SLCO1B1. PMID 14579113, 11076396. Closed in the default model.
- HCO3- [cytosol] + prostaglandin D3 [extracellular] + S-glutathionyl-ethacrynic acid [cytosol] → HCO3- [extracellular] + prostaglandin D3 [cytosol] + S-glutathionyl-ethacrynic acid [extracellular]. MAR06189, encoded by SLCO1B1. PMID 14579113, 11076396. Closed in the default model.
- GSH [cytosol] + HCO3- [cytosol] + prostaglandin E1 [extracellular] → GSH [extracellular] + HCO3- [extracellular] + prostaglandin E1 [cytosol]. MAR06233, encoded by SLCO2A1. PMID 11076394, 11076396, 14579113. Closed in the default model.
- ATP [cytosol] + H2O [cytosol] + prostaglandin E1 [cytosol] → ADP [cytosol] + H+ [cytosol] + Pi [cytosol] + prostaglandin E1 [extracellular]. MAR08934, encoded by ABCC4. Closed in the default model.
- glutathionyl-leukotriene C4 [cytosol] + HCO3- [cytosol] + prostaglandin E1 [extracellular] → glutathionyl-leukotriene C4 [extracellular] + HCO3- [extracellular] + prostaglandin E1 [cytosol]. MAR06190, encoded by SLCO1B1. PMID 14579113, 11076396. Closed in the default model.
- HCO3- [cytosol] + prostaglandin E1 [extracellular] + S-glutathionyl-ethacrynic acid [cytosol] → HCO3- [extracellular] + prostaglandin E1 [cytosol] + S-glutathionyl-ethacrynic acid [extracellular]. MAR06192, encoded by SLCO1B1. PMID 14579113, 11076396. Closed in the default model.
- prostaglandin E1 [extracellular] → prostaglandin E1 [cytosol]. MAR06268, encoded by SLCO2A1 or SLCO3A1. PMID 12883891, 12856180, 11023036, 1554704, 18021224, 4553030, 793184, 8725559, 8781017, 12739169. Closed in the default model.
- HCO3- [cytosol] + prostaglandin E1 [extracellular] → HCO3- [extracellular] + prostaglandin E1 [cytosol]. MAR08933, encoded by SLCO2A1. Closed in the default model.
- GSH [cytosol] + HCO3- [cytosol] + prostaglandin F1alpha [extracellular] → GSH [extracellular] + HCO3- [extracellular] + prostaglandin F1alpha [cytosol]. MAR06235, encoded by SLCO2A1. PMID 11076394, 11076396, 14579113. Closed in the default model.
- prostaglandin F1alpha [cytosol] → prostaglandin F1alpha [extracellular]. MAR06270, encoded by SLC22A10. PMID 12883891, 12856180, 11023036, 1554704, 18021224, 4553030, 793184, 8725559, 8781017, 12739169. Closed in the default model.
- glutathionyl-leukotriene C4 [cytosol] + HCO3- [cytosol] + prostaglandin F1alpha [extracellular] → glutathionyl-leukotriene C4 [extracellular] + HCO3- [extracellular] + prostaglandin F1alpha [cytosol]. MAR06196, encoded by SLCO1B1. PMID 14579113, 11076396. Closed in the default model.
- HCO3- [cytosol] + prostaglandin F1alpha [extracellular] + S-glutathionyl-2-4-dinitrobenzene [cytosol] → HCO3- [extracellular] + prostaglandin F1alpha [cytosol] + S-glutathionyl-2-4-dinitrobenzene [extracellular]. MAR06197, encoded by SLCO1B1. PMID 14579113, 11076396. Closed in the default model.
- GSH [cytosol] + HCO3- [cytosol] + prostaglandin F2beta [extracellular] → GSH [extracellular] + HCO3- [extracellular] + prostaglandin F2beta [cytosol]. MAR06237, encoded by SLCO2A1. PMID 11076394, 11076396, 14579113. Closed in the default model.
- prostaglandin F2beta [cytosol] → prostaglandin F2beta [extracellular]. MAR06271, encoded by SLC22A10. PMID 12883891, 12856180, 11023036, 1554704, 18021224, 4553030, 793184, 8725559, 8781017, 12739169. Closed in the default model.
- glutathionyl-leukotriene C4 [cytosol] + HCO3- [cytosol] + prostaglandin F2beta [extracellular] → glutathionyl-leukotriene C4 [extracellular] + HCO3- [extracellular] + prostaglandin F2beta [cytosol]. MAR06202, encoded by SLCO1B1. PMID 14579113, 11076396. Closed in the default model.
- HCO3- [cytosol] + prostaglandin F2beta [extracellular] + S-glutathionyl-2-4-dinitrobenzene [cytosol] → HCO3- [extracellular] + prostaglandin F2beta [cytosol] + S-glutathionyl-2-4-dinitrobenzene [extracellular]. MAR06203, encoded by SLCO1B1. PMID 14579113, 11076396. Closed in the default model.
- HCO3- [cytosol] + prostaglandin F2beta [extracellular] + S-glutathionyl-ethacrynic acid [cytosol] → HCO3- [extracellular] + prostaglandin F2beta [cytosol] + S-glutathionyl-ethacrynic acid [extracellular]. MAR06204, encoded by SLCO1B1. PMID 14579113, 11076396. Closed in the default model.
- GSH [cytosol] + HCO3- [cytosol] + prostaglandin G2 [extracellular] → GSH [extracellular] + HCO3- [extracellular] + prostaglandin G2 [cytosol]. MAR06238, encoded by SLCO2A1. PMID 11076394, 11076396, 14579113. Closed in the default model.
- prostaglandin G2 [cytosol] → prostaglandin G2 [extracellular]. MAR06272, encoded by SLC22A10. PMID 12883891, 12856180, 11023036, 1554704, 18021224, 4553030, 793184, 8725559, 8781017, 12739169. Closed in the default model.
- glutathionyl-leukotriene C4 [cytosol] + HCO3- [cytosol] + prostaglandin G2 [extracellular] → glutathionyl-leukotriene C4 [extracellular] + HCO3- [extracellular] + prostaglandin G2 [cytosol]. MAR06205, encoded by SLCO1B1. PMID 14579113, 11076396. Closed in the default model.
- prostaglandin G2 [cytosol] → prostaglandin G2 [endoplasmic reticulum]. MAR01306, no gene assigned. Closed in the default model.
- HCO3- [cytosol] + prostaglandin G2 [extracellular] + S-glutathionyl-2-4-dinitrobenzene [cytosol] → HCO3- [extracellular] + prostaglandin G2 [cytosol] + S-glutathionyl-2-4-dinitrobenzene [extracellular]. MAR06206, encoded by SLCO1B1. PMID 14579113, 11076396. Closed in the default model.
- HCO3- [cytosol] + prostaglandin G2 [extracellular] + S-glutathionyl-ethacrynic acid [cytosol] → HCO3- [extracellular] + prostaglandin G2 [cytosol] + S-glutathionyl-ethacrynic acid [extracellular]. MAR06207, encoded by SLCO1B1. PMID 14579113, 11076396. Closed in the default model.
- GSH [cytosol] + HCO3- [cytosol] + prostaglandin H2 [extracellular] → GSH [extracellular] + HCO3- [extracellular] + prostaglandin H2 [cytosol]. MAR06239, encoded by SLCO2A1. PMID 11076394, 11076396, 14579113. Closed in the default model.

Subsystem: Transport reactions